Exchange/demand reaction in Parabacteroides merdae ATCC 43184
Subsystem of AGORA2 Parabacteroides merdae ATCC 43184, a genome-scale metabolic model of Parabacteroides merdae ATCC 43184, version 2.01. It holds 449 reactions and 106 genes.
Reactions are grouped by the subsystem they have in other AGORA2 strains.

1. Demand for ATP, Cytosolic (DM_atp_c_)
   ATP + H2O -> ADP + H+ + phosphate  (cytoplasm)
   MetaNetX MNXR892

2. DNA replication (dreplication)
   -> DNA replication  (cytoplasm)
   Genes: (411477.4.peg.1090 and 411477.4.peg.1138 and 411477.4.peg.1171 and 411477.4.peg.1389 and 411477.4.peg.1411 and 411477.4.peg.1530 and 411477.4.peg.1693 and 411477.4.peg.1711 and 411477.4.peg.1769 and 411477.4.peg.1876 and 411477.4.peg.1898 and 411477.4.peg.1958 and 411477.4.peg.2009 and 411477.4.peg.2031 and 411477.4.peg.2134 and 411477.4.peg.2450 and 411477.4.peg.2466 and 411477.4.peg.2700 and 411477.4.peg.2964 and 411477.4.peg.3193 and 411477.4.peg.3576 and 411477.4.peg.66 and 411477.4.peg.925 and 411477.4.peg.948) or (411477.4.peg.1090 and 411477.4.peg.1389 and 411477.4.peg.1530 and 411477.4.peg.1693 and 411477.4.peg.1711 and 411477.4.peg.1769 and 411477.4.peg.1876 and 411477.4.peg.1898 and 411477.4.peg.1958 and 411477.4.peg.2009 and 411477.4.peg.2134 and 411477.4.peg.2450 and 411477.4.peg.2466 and 411477.4.peg.2700 and 411477.4.peg.3576 and 411477.4.peg.925) or (411477.4.peg.1090 and 411477.4.peg.1389 and 411477.4.peg.1530 and 411477.4.peg.1693 and 411477.4.peg.1711 and 411477.4.peg.1769 and 411477.4.peg.1876 and 411477.4.peg.1898 and 411477.4.peg.1958 and 411477.4.peg.2009 and 411477.4.peg.2134 and 411477.4.peg.2466 and 411477.4.peg.2700 and 411477.4.peg.2964 and 411477.4.peg.3576 and 411477.4.peg.925) or (411477.4.peg.1090 and 411477.4.peg.1389 and 411477.4.peg.1530 and 411477.4.peg.1693 and 411477.4.peg.1711 and 411477.4.peg.1769 and 411477.4.peg.1876 and 411477.4.peg.1898 and 411477.4.peg.1958 and 411477.4.peg.2009 and 411477.4.peg.2134 and 411477.4.peg.2466 and 411477.4.peg.2700 and 411477.4.peg.3576 and 411477.4.peg.66 and 411477.4.peg.925)

3. Protein biosynthesis (pbiosynthesis)
   -> Protein biosynthesis  (cytoplasm)
   Genes: 411477.4.peg.1369 and 411477.4.peg.1386 and 411477.4.peg.1533 and 411477.4.peg.1534 and 411477.4.peg.1535 and 411477.4.peg.1547 and 411477.4.peg.1548 and 411477.4.peg.1549 and 411477.4.peg.1556 and 411477.4.peg.1611 and 411477.4.peg.1692 and 411477.4.peg.1710 and 411477.4.peg.1765 and 411477.4.peg.1766 and 411477.4.peg.1767 and 411477.4.peg.1818 and 411477.4.peg.1960 and 411477.4.peg.1961 and 411477.4.peg.2320 and 411477.4.peg.233 and 411477.4.peg.2384 and 411477.4.peg.2510 and 411477.4.peg.2636 and 411477.4.peg.2676 and 411477.4.peg.2786 and 411477.4.peg.2879 and 411477.4.peg.2923 and 411477.4.peg.2943 and 411477.4.peg.3 and 411477.4.peg.3062 and 411477.4.peg.3236 and 411477.4.peg.3259 and 411477.4.peg.3262 and 411477.4.peg.3263 and 411477.4.peg.3461 and 411477.4.peg.446 and 411477.4.peg.592 and 411477.4.peg.642 and 411477.4.peg.643 and 411477.4.peg.645 and 411477.4.peg.646 and 411477.4.peg.647 and 411477.4.peg.648 and 411477.4.peg.649 and 411477.4.peg.650 and 411477.4.peg.651 and 411477.4.peg.652 and 411477.4.peg.653 and 411477.4.peg.654 and 411477.4.peg.655 and 411477.4.peg.656 and 411477.4.peg.657 and 411477.4.peg.658 and 411477.4.peg.659 and 411477.4.peg.660 and 411477.4.peg.661 and 411477.4.peg.662 and 411477.4.peg.663 and 411477.4.peg.664 and 411477.4.peg.665 and 411477.4.peg.669 and 411477.4.peg.670 and 411477.4.peg.671 and 411477.4.peg.672 and 411477.4.peg.674 and 411477.4.peg.725 and 411477.4.peg.857 and 411477.4.peg.860 and 411477.4.peg.863 and 411477.4.peg.864 and 411477.4.peg.866 and 411477.4.peg.957

4. RNA transcription (rtranscription)
   -> RNA transcription  (cytoplasm)
   Genes: 411477.4.peg.1545 and 411477.4.peg.1546 and 411477.4.peg.1739 and 411477.4.peg.2145 and 411477.4.peg.2673 and 411477.4.peg.2738 and 411477.4.peg.2922 and 411477.4.peg.3503 and 411477.4.peg.673 and 411477.4.peg.719

Boundary reactions, cytoplasm, leaves the system: 2-(Hydroxymethyl)phenol; 4-Hydroxy-benzyl alcohol; 5-deoxyribose; S-Adenosyl-4-methylthio-2-oxobutanoate; Biotin; cardiolipin (tetratetradecanoyl, n-C14:0); cardiolipin (tetraoctadecanoyl, n-C18:0); 5-Deoxyadenosine; KDO(2)-lipid IV(A) with laurate.

Boundary reactions, extracellular, both ways: (S)-propane-1,2-diol; 1-hydroxy S-ibuprofen; 1-hydroxy S-ibuprofen-glucuronide; 1-OH-midazolam-glucuronide; 1-OH-midazolam; meso-2,6-Diaminoheptanedioate; 2-hydroxy-atorvastatin-acid / ortho-hydroxy-atorvastatin acid; 2-hydroxy-atorvastatin-acyl-glucuronide; 2-hydroxy-atorvastatin-lactone / ortho-hydroxy-atorvastatin lactone; 2-hydroxy-atorvastatin-lactone-glucuronide; 2-hydroxy-S-ibuprofen; 2-hydroxy S-ibuprofen-glucuronide; 2-Hydroxycarbamazepine; 2-Hydroxy Carbamazepine Glucuronide; 2-Hydroxymetronidazole; 2-Hydroxymetronidazole Glucuronide; 3-hydroxy S-ibuprofen; 3-hydroxy S-ibuprofen-glucuronide; 3-methoxy-acetaminophen; 3-Hydroxycarbamazepine; 3-Hydroxy Carbamazepine Glucuronide; 3-Hydroxydesloratadine; 3-Hydroxydesloratadine Glucuronide; 3-Hydroxy N-Desethylamiodarone (3-Hydroxy_MDEA) (M8); 3-Hydroxy N-Desethylamiodarone Glucuronide (3-Hydroxy_MDEA_Glc) (M15); 3-Hydroxymorphinan; 3-Hydroxymorphinan O-Glucuronide; 4-Aminobutanoate; 4-Dehydroxytempol; 4-Dehydroxytempol 1-O-Glucuronide; 4-OH-midazolam-glucuronide; trans-4-hydroxy-L-proline; 4-Hydroxydiclofenac; 4-Hydroxydiclofenac Glucuronide; 4-Hydroxybenzyl Ketoprofen; 4-Hydroxybenzyl Ketoprofen Glucuronide; 4-Hydroxy Levamisole (M1); 4-Hydroxy Levamisole Glucuronide; 4-Hydroxymethamphetamine; 4-Hydroxymethamphetamine Glucuronide; 4-Hydroxypropanolol; 4-Hydroxypropranolol Glucuronide; 4-Hydroxytriazolam; 4-Hydroxy Triazolam Glucuronide; 4-Hydroxyvoriconazole; 4-Hydroxyvoriconazole Glucuronide; 4-OH-midazolam; 5-Hydroxy-Sulfapyridine; 5-Hydroxy-Sulfapyridine-O-Glucuronide; 5-hydroxy-fluvastatin; 5-hydroxy-fluvastatin-glucuronide; 6-beta-OH-gliclazide; 6-beta-OH-gliclazide-glucuronide; 6-hydroxy-fluvastatin; 6-hydroxy-fluvastatin-glucuronide; 7-Aminoclonazepam; 7-beta-OH-gliclazide; 7-beta-OH-gliclazide-glucuronide; 7-hydroxy-Efavirenz; 7-hydroxy-Efavirenz Glucuronide; 8,14-Dihydroxyefavirenz; 8,14-Dihydroxyefavirenz Glucuronide; 8-hydroxy-Efavirenz; 8-hydroxy-Efavirenz Glucuronide; N-Hydroxylated Phenacetin; N-Hydroxylated Phenacetin Glucuronide; R-6-Hydroxywarfarin; R-6-Hydroxywarfarin Glucuronate; R-7-Hydroxywarfarin; R-7-Hydroxy Warfarin Glucuronate; R-8-Hydroxywarfarin; R-8-Hydroxywarfarin Glucuronate; S-4-Hydroxywarfarin; S-4-Hydroxywarfarin Glucuronate; S-6-Hydroxywarfarin; S-6-Hydroxywarfarin Glucuronate; Acetate; Acetyl 4-Aminobenzoylglycine; Acetyl 4-Aminobenzoylglycine Glucuronide; acetaminophen/ paracetamol; Acetaminophen Glucuronide; Acetaminophen glucuronide; Adenosine; Adenosylcobalamin; 4-Hydroxyalprazolam; 4-Hydroxyalprazolam Glucuronide; Alpha-Hydroxyalprazolam; Alpha-Hydroxyalprazolam Glucuronide; Desmethylalfentanil (AM14); Desmethylalfentanil Glucuronide (AM14 Glucuronide); AM1c (cyclosporine); AM1c-glucuronide (cyclosporine); N-(4-Hydroxyphenyl)Propanamide (AM5); N-(4-Hydroxyphenyl)Propanamide Glucuronide (AM5 Glucuronide); Desmethylnoralfentanil (AM6); Desmethylnoralfentanil Glucuronide (AM6 Glucuronide); Amiodarone; Carboxylamiodarone (M12); Carboxylamiodarone Glucuronide (M19); Amiodarone Glucuronide (M16); 4-Aminobenzoylglycine; 4-Aminobenzoylglycine Glucuronide; Oxidation Product Of M3 M6; Amantadine M6 Glucuronide; 7-Amino Nitrozepam; L-arabinose; Larch arabinogalactan; Arabinotriose; Arsenobetaine; atorvastatin-acid; atorvastatin-acyl-glucuronide / G2; atorvastatin-ether-glucuronide -G1; atorvastatin-lactone; atorvastatin-lactone-ether-glucuronide / G3; (Bis-(P-Hydroxyphenyl)-Pyridyl-2-Methane; Bis-(P-Hydroxy-Phenyl)-Pyridyl-2-Methane Glucuronide; BILR 355; BILR M10; BILR M12; BILR M14; BILR M15; BILR M16; BILR M7; Brivudine; Bosentan; Bosentan Glucuronide; (E)-5-(2-Bromovinyl)Uracil; benzoate; Benzoic Acid Glucuronide; calcium(2+); S-carboxy ibuprofen; S-carboxy ibuprofen glucuronide; Cob(I)alamin; Cob(II)alamin; Carbamazepine; Carbamazepine Glucuronide; Cadmium; CD6168; CD6168 Glucuronide; Chloramphenicol; Chloramphenicol 3-Glucuronide; Chloride; Celecoxib; Carboxycelecoxib; Carboxycelecoxib Glucuronide; Celecoxib Glucuronide; Clopidogrel Carboxylic Acid; Clopidogrel Acyl-Beta-D-Glucuronide; Carbon dioxide; Co2+.

Boundary reactions, extracellular, both ways: chromate; cerivastatin-M1; cerivastatin-M23; cytosine; crotonobetaine; Cu2+; cerivastatin-M1-glucuronide; cerivastatin-M23-glucuronide; Cytidine; Clonazepam; Deaminated Amiodarone (M5); Deaminated Amiodarone Glucuronide (M14); 2-deoxyadenosine; Diclofenac; Diclofenac Acyl Glucuronide; Deoxycytidine; Di-N-Desethylamiodarone (DDEA); Di-N-Desethylamiodarone Glucuronide Conjugate (DDEA_Glc); Desmethylastemizole; Desmethylastemozole Glucuronide; Gemcitabine; 2,2-Difluorodeoxyuridine; Deoxyguanosine; Digoxin; Digoxin 16-Glucuronide; Deoxyinosine; Deleobuvir; Deleobuvir Glucuronide; 5-O-Desmethyl Donepezil; 6-O-Desmethyldonepezil; Donepezil Metabolite M11; Donepezil Metabolite M12; Donepezil Metabolite M13; Donepezil Metabolite M14; Donepezil Metabolite M9; Etravarine Dihydroxylated (M4, M5, M6); Etravarine Dihydroxylated Glucuronide; Dihydroxyvoriconazole; Dihydroxyvoriconazole Glucuronide; Deoxyuridine; Dextrorphan; Dextrorphan O-Glucuronide; Efavirenz; Efavirenz Glucuronide; Eltrombopag; Eltrombopag Glucuronide (M2); Eltrombopag M3 (Glucuronide Conjugate); Eltrombopag M4 (Glucuronide Conjugate); Estradiol c; Estriol c; Estrone cytosol; Ezetimibe; Ezetimibe Glucuronide; Fe2+; Fe3+; Folate; Formate; D-Fructose; Fumarate; fluvastatin; fluvstatin-glucuronide; des-isopropyl-dihydro-fluvastatin-tetranor; des-isopropyl-dihydro-fluvastatin-tetranor-glucuronide; D-Galactose; D-Galacturonate; gamma-butyrobetaine; glucuronide-conjugate of 3-methoxy-acetaminophen; D-glucose; D-glucuronate; Galantamine; Galantamine Glucuronide; glycine betaine; Gemfibrozil; Gemfibrozil 1-O-Beta-Glucuronide; Gemfibrozil M1 (4-Ring Hydroxylated Metabolite); Gemfibrozil M2 (Benzyl Alcohol Metabolite); Gemfibrozil M3 (Benzoic Acid Metabolite); M3 Glucuronide; M2 Glucuronide; M1 Glucuronide; glucuronide-thiomethyl-acetaminophen conjugate; Guanine; proton; Water; Hydrogen sulfide; Hg2+; Hesperetin; Hesperetin 3,7-Diglucuronide; Hesperetin 3-O-Glucuronide (Aglycone Of Hesperidin); Hesperetin 3-O-Sulfate; Hesperetin 3-O-Glucuronide 7-Sulfate; Hesperetin 7-O-Glucuronide (Aglycone Of Hesperidin); Hesperetin 7-O-Sulfate; Hesperetin 7-O-Glucuronide 3-Sulfate; Hypoxanthine; ibuprofen-S; ibuprofen acyl glucuronide; Indomethacin; Indomethacin Glucuronide; Inosine; Indinavir; Indanyl Glucuronide M1; Isobutyrate, 2-Methylpropanoate; Isocaproate; Isosorbide 5-Mononitrate; Isosorbide 5-Mononitrate 2-Beta-D-Glucuronide; Isovalerate, 3-Methylbutanoate; potassium; Ketoprofen (2-(3-Benzoylphenyl)Propionic Acid); Ketoprofen Glucuronide; D-lactate; Lactulose; Lactose; L-leucine; Laminaribiose; laminarin (n=30 repeat units, beta -1,3 glc); Losartan-E3174/ losartan-M6; Losartan; Losartan-N1-glucuronide; Losartan-M4 (glucuronide derivative); Losartan-N2-glucuronide / Losartan-M7; L-lysine; Maltose; D-Mannose; mannotriose (beta-1,4); Midazolam; Midazolam Glucuronide; Midazolam-Glucuronide; Melibiose; methanol; L-methionine; magnesium; Misonidazole; Misonidazole Glucuronide; Mn2+; Menaquinone 8; Morphine; Morphine 3-Glucuronide; Morphine 6-Glucuronide; Metronidazole; Metronidazole Beta-D-Glucuronide; Sodium; Nicotinamide; Nitrosochloramphenicol; Ammonium; Nitrate; Nisoldipine (M5); Nisoldipine (M5) Glucuronide; Norverapamil; Norverapamil Glucuronide.

Boundary reactions, extracellular, both ways: Nitrazepam, Benzalin, Neozepam; O2; O-Desmethylepigalantamine; O-Desmethylepigalantamine Glucuronide; O-Desmethylgalantamine; O-Desmethylgalantamine Glucuronide; Etravarine Monohydroxylated (M1, M2, M3); Etravarine Monohydroxylated Glucuronide (M7); P-Hydroxyphenobarbital; Phenobarbital O-Glucuronide; Lead; p-hydroxyphenylpropionic acid; 3-(3-Hydroxyphenyl)Propionate Glucuronide; Phenacetin Glucuronide; hydrogenphosphate; Pimelate; Propionate; Diphosphate; L-proline; Probenecid; Probenecid Acyl Beta-D-Glucuronide; Prontosil; Prontosil Glucuronide; Propranolol; Propranolol Glucuronide; Paroxetine Mi; Paroxetine Mii; Paroxetine Mii Glucuronide; Paroxetine Mi Glucuronide; Putrescine; pitavastatin; pitavastatin-glucuronide; pravastatin; pravastatin glucuronide; Pyridoxamine; Pyridoxal; Pyridoxine; R406; Lactam N-Glucuronide Of R406; R529; Glucuronide R529; R788 (Fostamatinib); Raffinose; Regorafenib; Repaglinide; Repaglinide Acyl-Beta-D-Glucuronide; D-ribose; L-Rhamnose; SKF 104557 (N-Despropyl Ropinirole); SKF 104557 Carbamyl Glucuronide; SKF 96990; SKF 96990 Glucuronide; Hydroxy Ropinirole; SKF 89124 Glucuronide; rosuvastatin; rosuvastatin-glucuronide; Salicin; Sb-611855 (Intermediate Of M3); Sb_Y (Intermediate Of M4); SCH 488128; SCH 57871; SCH 57871 Glucuronide; Nw 1689 (N-Dealkylated Safinamide); Nw 1689 Acyl Glucuronide; Sulfathiazole; Sulfathiazole Glucuronide; Siroheme; simvastatin-acyl-glucuronide; 2-Sulfamoylacetylphenol; 2-Sulfamoylacetylphenol Glucuronide; simvastatin dihydroxy acid form; SN-38; SN38 glucuronide; sulfate; Spermidine; Sulfinpyrazone; Sulfinpyrazone Glucuronide; Sulfinpyrazone Sulfone; Sulfinpyrazone Sulfone Glucuronide; Sorivudine; Sitagliptin; Sitagliptin M3 (Ether Glucuronide Conjugate Of A Hydroxylated Derivative); Sitagliptin M4 (N-Carbomyl Glucuronide Conjugate); starch, structure 1 (1,6-{7[1,4-Glc], 4[1,4-Glc]}); starch, structure 2 (1,6-{2[1,4-Glc], [1,4-Glc]}); Stachyose; Succinate; Sucrose; N-(2-Methyl-3-Chlorophenyl)-Anthranilic Acid; Taurine; Troglitazone; Troglitazone Glucuronide; thiomethyl-sulphoxide-conjugate-acetaminophen; Thymidine; Tolfenamic Acid; Tolfenamic Acid 1A; Tolfenamic Acid 1B; Tolfenamic Acid 1X; Tolfenamic Acid 2; Tolfenamic Acid 2A; Tolfenamic Acid 3; Tolfenamic Acid 4; N-(2-Hydroxymethyl-3-Chlorophenyl)-Anthranilic Acid; N-(2-Hydroxymethyl-3-Chloro-4-Hydroxyphenyl)-Anthranilic Acid; N-(2-Formyl-3-Chlorophenyl) Anthranilic Acid; N-(2-Methyl-3- Chloro-4-Hydroxyphenyl)-Anthranilic Acid; Tolfenamic Acid M4A; N-(2-Methyl-3-Chloro-5-Hydroxyphenyl)-Anthranilic Acid; Tolfenamic Acid M5A; Tolfenamic Acid M5B; N-(2-Carboxy-3-Chlorophenyl)-Anthranilic Acid; N-(2-Methyl-3-Chloro-4-Metoxyphenyl)-Anthranilic Acid; Telmisartan; Telmisartan Glucuronide; thiomethyl-conjugate-acetaminophen; Tolcapone; Tolcapone N-Acetyl Amino Metabolite; Tolcapone N-Acetyl Amino Glucuronide; Tolcapone Amine Derivative; Tolcapone Amine Glucuronide; Tolcapone 3-Beta-D-Glucuronide; Tempol 1-O-Glucuronide And 4-O-Glucoside; Tempol 4-O-Glucoside; Tempol 4-O-Glucuronide; Tempol Hydroxylamine; Trehalose; thiomethyl-sulphoxide-acetaminophen-glucuronide; uracil; Uridine; L-valine; Xanthine; aldehydo-D-xylose; Zinc.

Boundary reactions, cytoplasm, both ways: Produced biomass; 5,6-Dimethylbenzimidazole; Sulfur.

Genes: 411477.4.peg.1090, 411477.4.peg.1138, 411477.4.peg.1171, 411477.4.peg.1389, 411477.4.peg.1411, 411477.4.peg.1530, 411477.4.peg.1693, 411477.4.peg.1711, 411477.4.peg.1769, 411477.4.peg.1876, 411477.4.peg.1898, 411477.4.peg.1958, 411477.4.peg.2009, 411477.4.peg.2031, 411477.4.peg.2134, 411477.4.peg.2450, 411477.4.peg.2466, 411477.4.peg.2700, 411477.4.peg.2964, 411477.4.peg.3193, 411477.4.peg.3576, 411477.4.peg.66, 411477.4.peg.925, 411477.4.peg.948, 411477.4.peg.1369, 411477.4.peg.1386, 411477.4.peg.1533, 411477.4.peg.1534, 411477.4.peg.1535, 411477.4.peg.1547, 411477.4.peg.1548, 411477.4.peg.1549, 411477.4.peg.1556, 411477.4.peg.1611, 411477.4.peg.1692, 411477.4.peg.1710, 411477.4.peg.1765, 411477.4.peg.1766, 411477.4.peg.1767, 411477.4.peg.1818, 411477.4.peg.1960, 411477.4.peg.1961, 411477.4.peg.2320, 411477.4.peg.233, 411477.4.peg.2384, 411477.4.peg.2510, 411477.4.peg.2636, 411477.4.peg.2676, 411477.4.peg.2786, 411477.4.peg.2879, 411477.4.peg.2923, 411477.4.peg.2943, 411477.4.peg.3, 411477.4.peg.3062, 411477.4.peg.3236, 411477.4.peg.3259, 411477.4.peg.3262, 411477.4.peg.3263, 411477.4.peg.3461, 411477.4.peg.446, 411477.4.peg.592, 411477.4.peg.642, 411477.4.peg.643, 411477.4.peg.645, 411477.4.peg.646, 411477.4.peg.647, 411477.4.peg.648, 411477.4.peg.649, 411477.4.peg.650, 411477.4.peg.651, 411477.4.peg.652, 411477.4.peg.653, 411477.4.peg.654, 411477.4.peg.655, 411477.4.peg.656, 411477.4.peg.657, 411477.4.peg.658, 411477.4.peg.659, 411477.4.peg.660, 411477.4.peg.661, 411477.4.peg.662, 411477.4.peg.663, 411477.4.peg.664, 411477.4.peg.665, 411477.4.peg.669, 411477.4.peg.670, 411477.4.peg.671, 411477.4.peg.672, 411477.4.peg.674, 411477.4.peg.725, 411477.4.peg.857, 411477.4.peg.860, 411477.4.peg.863, 411477.4.peg.864, 411477.4.peg.866, 411477.4.peg.957, 411477.4.peg.1545, 411477.4.peg.1546, 411477.4.peg.1739, 411477.4.peg.2145, 411477.4.peg.2673, 411477.4.peg.2738, 411477.4.peg.2922, 411477.4.peg.3503, 411477.4.peg.673, 411477.4.peg.719